Drug metabolism in Enterococcus faecalis FA2 2
Subsystem of AGORA2 Enterococcus faecalis FA2 2, a genome-scale metabolic model of Enterococcus faecalis FA2 2, version 2.01. It holds 6 reactions and 7 genes.

1. Alkaline Phosphatase (Fostamatinib)
   O2 + R788 (Fostamatinib) → Carbon dioxide + proton + hydrogenphosphate + R406  (cytosol)
   Genes: 1158622.3.789.peg

2. Chloramphenicol Microbiota nitroreduction
   Chloramphenicol + proton + Nicotinamide adenine dinucleotide phosphate - reduced ⇌ Water + Nicotinamide adenine dinucleotide phosphate + Nitrosochloramphenicol  (cytosol)
   Genes: 1158622.3.353.peg

3. Clonazepam Microbiota nitroreduction
   Clonazepam + 3 proton + 3 Nicotinamide adenine dinucleotide phosphate - reduced ⇌ 7-Aminoclonazepam + 2 Water + 3 Nicotinamide adenine dinucleotide phosphate  (cytosol)
   Genes: 1158622.3.353.peg

4. Cytidine Deaminase (Gemcitabine)
   Gemcitabine + Water + proton → 2,2-Difluorodeoxyuridine + Ammonium  (cytosol)
   Genes: 1158622.3.190.peg

5. Cytosine Deaminase (5-Fluorocytosine)
   5-Fluorocytosine + Water + proton → 5-Fluorouracil + Ammonium  (cytosol)
   Genes: 1158622.3.1294.peg or 1158622.3.1295.peg or 1158622.3.331.peg or 1158622.3.341.peg

6. Nitrazepam Microbiota nitroreduction
   3 proton + 3 Nicotinamide adenine dinucleotide phosphate - reduced + Nitrazepam, Benzalin, Neozepam ⇌ 7-Amino Nitrozepam + 2 Water + 3 Nicotinamide adenine dinucleotide phosphate  (cytosol)
   Genes: 1158622.3.353.peg

Genes: 1158622.3.789.peg, 1158622.3.353.peg, 1158622.3.190.peg, 1158622.3.1294.peg, 1158622.3.1295.peg, 1158622.3.331.peg, 1158622.3.341.peg